Valine, Leucine, and Isoleucine Metabolism in Klebsiella pneumoniae strain KP12777
Subsystem of iYL1228 strain model KP12777, a genome-scale metabolic model of Klebsiella pneumoniae strain KP12777. It holds 18 reactions and 21 genes.

reaction | equation | compartment | EC | gene rule | PMID
ACLS: Acetolactate synthase | H+ + 2 Pyruvate -> (S)-2-Acetolactate + CO2 | cytosol | 2.2.1.6 | (ilvN and ilvB) or (ilvM and ilvG) or (ilvI and ilvH) | -
KARA1: Ketol-acid reductoisomerase (2,3-dihydroxy-3-methylbutanoate) | (R)-2,3-Dihydroxy-3-methylbutanoate + NADP+ <-> (S)-2-Acetolactate + H+ + NADPH | cytosol | 1.1.1.383, 1.1.1.86 | ilvC | -
DHAD1: Dihydroxy-acid dehydratase (2,3-dihydroxy-3-methylbutanoate) | (R)-2,3-Dihydroxy-3-methylbutanoate -> 3-Methyl-2-oxobutanoate + H2O | cytosol | 4.2.1.9 | ilvD | -
IPPS: 2-isopropylmalate synthase | 3-Methyl-2-oxobutanoate + Acetyl-CoA + H2O -> 3-Carboxy-3-hydroxy-4-methylpentanoate + CoA + H+ | cytosol | 2.3.3.13 | leuA or KPN_03016 | -
IPPMIb: 2-isopropylmalate hydratase | 2-Isopropylmaleate + H2O <-> 3-Carboxy-3-hydroxy-4-methylpentanoate | cytosol | 4.2.1.33 | leuC and leuD | -
VALTA: Valine transaminase | 2-Oxoglutarate + L-Valine <-> 3-Methyl-2-oxobutanoate + L-Glutamate | cytosol | 2.6.1.42, 2.6.1.6 | ilvE | -
ILETA: Isoleucine transaminase | 2-Oxoglutarate + L-Isoleucine <-> (S)-3-Methyl-2-oxopentanoate + L-Glutamate | cytosol | 2.6.1.42 | ilvE | -
LEUTAi: Leucine transaminase (irreversible) | 4-Methyl-2-oxopentanoate + L-Glutamate -> 2-Oxoglutarate + L-Leucine | cytosol | 2.6.1.42, 2.6.1.6, 2.6.1.67 | KPN_01365 or tyrB or ilvE | -
IPMD: 3-isopropylmalate dehydrogenase | 3-Carboxy-2-hydroxy-4-methylpentanoate + NAD+ -> 3-Carboxy-4-methyl-2-oxopentanoate + H+ + NADH | cytosol | 1.1.1.85 | leuB | -
OMCDC: 2-Oxo-4-methyl-3-carboxypentanoate decarboxylation | 3-Carboxy-4-methyl-2-oxopentanoate + H+ -> 4-Methyl-2-oxopentanoate + CO2 | cytosol | 1.1.1.85 | leuB | -
IPPMIa: 3-isopropylmalate dehydratase | 3-Carboxy-2-hydroxy-4-methylpentanoate <-> 2-Isopropylmaleate + H2O | cytosol | 4.2.1.33 | leuC and leuD | -
THRD_L: L-threonine deaminase | L-Threonine -> 2-Oxobutanoate + Ammonium | cytosol | 4.3.1.19 | tdcB or sdaB or ilvA or sdaA | -
ACHBS: 2-aceto-2-hydroxybutanoate synthase | 2-Oxobutanoate + H+ + Pyruvate -> (S)-2-Aceto-2-hydroxybutanoate + CO2 | cytosol | 2.2.1.6 | (ilvI and ilvH) or (ilvN and ilvB) | -
KARA2: Ketol-acid reductoisomerase (2-Acetolactate) | (S)-2-Aceto-2-hydroxybutanoate + H+ + NADPH <-> (R)-2,3-Dihydroxy-3-methylpentanoate + NADP+ | cytosol | 1.1.1.86 | ilvC | -
DHAD2: Dihydroxy-acid dehydratase (2,3-dihydroxy-3-methylpentanoate) | (R)-2,3-Dihydroxy-3-methylpentanoate -> (S)-3-Methyl-2-oxopentanoate + H2O | cytosol | 4.2.1.9 | ilvD | -
ilvg: Isoleucine biosynthesi step i | 2-Oxobutanoate + Hydroxy ethyl Thiamin diphosphate -> (S)-2-Aceto-2-hydroxybutanoate + Thiamine diphosphate | cytosol | - | (ilvG and ilvM) or (ilvI and ilvH) or (ilvN and ilvB) | -
ACLS_a: Acetolactate synthase | H+ + Pyruvate + Thiamine diphosphate -> CO2 + Hydroxy ethyl Thiamin diphosphate | cytosol | 2.2.1.6 | - | -
TRSARr: Tartronate semialdehyde reductase | 2-Hydroxy-3-oxopropanoate + H+ + NADH <-> (R)-Glycerate + NAD+ | cytosol | 1.1.1, 1.1.1.60 | garR | -

Genes: ilvI, ilvH, ilvN, ilvB, ilvM, ilvG, ilvD, ilvE, leuB, leuC, leuD, leuA, KPN_03016, ilvC, KPN_01365, tyrB, tdcB, sdaB, ilvA, sdaA, garR